# De Novo Triacylglycerol Biosynthesis TG(20:3(5Z,8Z,11Z)/20:4(8Z,11Z,14Z,17Z)/22:2(13Z,16Z)) (SMP0091908, PW092929)

Organism: Rattus norvegicus
Category: Metabolic

## Description
A triglyceride (TG, triacylglycerol, TAG, or triacylglyceride) is an ester derived from glycerol and three fatty acids. Triglycerides are the main constituents of body fat in humans and other animals, as well as vegetable fat. They are also present in the blood to enable the bidirectional transference of adipose fat and blood glucose from the liver, and are a major component of human skin oils (Wikipedia). De novo biosynthesis of triglycerides is also known as the phosphatidic acid pathway, and it is mainly associated with the liver and adipose tissue. All membrane-localized enzymes are coloured dark green in the image. First, dihydroxyacetone phosphate (or glycerone phosphate) from glycolysis is used by the cytosolic enzyme glycerol-3-phosphate dehydrogenase [NAD(+)] to synthesize sn-glycerol 3-phosphate. Second, the mitochondrial outer membrane enzyme glycerol-3-phosphate acyltransferase esterifies an acyl-group to the sn-1 position of sn-glycerol 3-phosphate to form 1-acyl-sn-glycerol 3-phosphate (lysophosphatidic acid or LPA). The next three steps are localized to the endoplasmic reticulum membrane. The enzyme 1-acyl-sn-glycerol-3-phosphate acyltransferase converts LPA into phosphatidic acid (1,2-diacyl-sn-glycerol 3-phosphate) by esterifying an acyl-group to the sn-2 position of the glycerol backbone. Next, magnesium-dependent phosphatidate phosphatase catalyzes the conversion of phosphatidic acid into diacylglycerol. Last, the enzyme diacylglycerol O-acyltransferase synthesizes triacylglycerol from diacylglycerol and a fatty acyl-CoA.

## Proteins
Glycerol-3-phosphate dehydrogenase [NAD(+)] (Gpd1l, D3ZAP9); Glycerol-3-phosphate acyltransferase 2, mitochondrial (Gpat2, D3ZI76); 1-acylglycerol-3-phosphate O-acyltransferase 1; Lipin 2; Diacylglycerol O-acyltransferase 1 (Dgat1, Q9ERM3)

## Metabolites
Coenzyme A; DG(20:3(5Z,8Z,11Z)/20:4(8Z,11Z,14Z,17Z)/0:0); Dihydroxyacetone phosphate; Docosadienoyl-CoA; Eicosatetraenoyl-CoA; Glycerol 3-phosphate; Hydrogen Ion; LPA(20:3(5Z,8Z,11Z)/0:0); Meadoyl-CoA; NAD; NADH; PA(20:3(5Z,8Z,11Z)/20:4(8Z,11Z,14Z,17Z)); Phosphate; TG(20:3(5Z,8Z,11Z)/20:4(8Z,11Z,14Z,17Z)/22:2(13Z,16Z)); Water

## Reactions and transport
1. NADH + Dihydroxyacetone phosphate + Hydrogen Ion => NAD + Glycerol 3-phosphate; enzyme: Glycerol-3-phosphate dehydrogenase [NAD(+)], cytoplasmic (Gpd1l)
2. Meadoyl-CoA + Glycerol 3-phosphate => Coenzyme A + LPA(20:3(5Z,8Z,11Z)/0:0); enzyme: Glycerol-3-phosphate acyltransferase 2, mitochondrial (Gpat2)
3. Transport: LPA(20:3(5Z,8Z,11Z)/0:0) [Mitochondrial Outer Membrane] => LPA(20:3(5Z,8Z,11Z)/0:0) [Endoplasmic Reticulum Membrane]
4. LPA(20:3(5Z,8Z,11Z)/0:0) + Eicosatetraenoyl-CoA => Coenzyme A + PA(20:3(5Z,8Z,11Z)/20:4(8Z,11Z,14Z,17Z)); enzyme: 1-acylglycerol-3-phosphate O-acyltransferase 1
5. Water + PA(20:3(5Z,8Z,11Z)/20:4(8Z,11Z,14Z,17Z)) => DG(20:3(5Z,8Z,11Z)/20:4(8Z,11Z,14Z,17Z)/0:0) + Phosphate; enzyme: Lipin 2
6. Docosadienoyl-CoA + DG(20:3(5Z,8Z,11Z)/20:4(8Z,11Z,14Z,17Z)/0:0) => TG(20:3(5Z,8Z,11Z)/20:4(8Z,11Z,14Z,17Z)/22:2(13Z,16Z)) + Coenzyme A; enzyme: Diacylglycerol O-acyltransferase (Dgat1)

## Linked pathways
Glycolysis via Dihydroxyacetone phosphate